A KEGG organism pathway
Organism: Polaribacter haliotis (Prokaryotes > Bacteria > Bacteroidota > Polaribacter)
The steps and any description are KEGG's general ones. This genome's genes are matched to them by orthology.

Reaction sequence 1 (genes listed for only part of it)
1. Sulfate => Adenylyl sulfate. ATP + Sulfate <=> Diphosphate + Adenylyl sulfate (R00529, EC 2.7.7.4). Catalysed by sulfate adenylyltransferase subunit 1: H9I45_07975; sulfate adenylyltransferase subunit 2: cysD (H9I45_07980).
2. Adenylyl sulfate => 3'-Phosphoadenylyl sulfate. Reaction R00509. No gene is listed for this step.
3. 3'-Phosphoadenylyl sulfate => Sulfite. Thioredoxin + 3'-Phosphoadenylyl sulfate <=> Thioredoxin disulfide + Sulfite + Adenosine 3',5'-bisphosphate (R02021, EC 1.8.4.8). Catalysed by phosphoadenosine phosphosulfate reductase: H9I45_07985.
4. Sulfite => Hydrogen sulfide. Hydrogen sulfide + 3 NADP+ + 3 H2O <=> Sulfite + 3 NADPH + 3 H+ (R00858, EC 1.8.1.2). Catalysed by sulfite reductase (NADPH) flavoprotein alpha-component: H9I45_11875. Alternatively: Hydrogen sulfide + 6 Oxidized ferredoxin + 3 H2O <=> Sulfite + 6 Reduced ferredoxin + 6 H+ (R00859, EC 1.8.7.1). Catalysed by sulfite reductase (ferredoxin): H9I45_07970.

The pathway described above: Sulfur cycle - Polaribacter haliotis
KEGG pathway phal01320
Class: Pathway map

Sulfur is one of the six most common chemical elements CHNOPS that constitute living organisms. This map shows a biogeochemical cycle of sulfur compounds and how different microorganisms are responsible for chemical transformations under different environments including atmospheric, hydrospheric and lithospheric environments. Details of chemical reactions and responsible enzymes are shown in map00920 for Sulfur metabolism. Here chemical transformations are represented by KEGG modules, including sulfur reduction from elemental sulfur to hydrogen sulfide by sulfur-reducing bacteria and archaea, sulfide oxidation from hydrogen sulfide to elemental sulfur by sulfur-oxidizing phototrophs, sulfur oxidataion from thiosulfate to sulfate by sulfur-oxidizing chemotrophs, dissimilatory sulfate reduction by sulfate-reducing bacteria and archaea, and assimilatory sulfate reduction by both prokaryotes and eukaryotes excluding animals.
